One subsystem of AGORA2 Clostridium difficile NAP08, a genome-scale metabolic model of Clostridium difficile NAP08, version 2.01: 95 reactions and 9 genes.

1. 3-oxoacyl-[acyl-carrier-protein] synthase (n-C10:0), EC 2.3.1.41
   proton + Malonyl-[acyl-carrier protein] + Octanoyl-ACP (n-C8:0ACP) => 3-Oxodecanoyl-[acyl-carrier protein] + acyl carrier protein + Carbon dioxide  (cytosol)
   Genes: 525259.3.peg.2561 and 525259.3.peg.2566

2. 3-oxoacyl-[acyl-carrier-protein] reductase (n-C10:0), EC 1.1.1.100
   3-Oxodecanoyl-[acyl-carrier protein] + proton + Nicotinamide adenine dinucleotide phosphate - reduced <=> (R)-3-Hydroxydecanoyl-[acyl-carrier protein] + Nicotinamide adenine dinucleotide phosphate  (cytosol)
   Genes: 525259.3.peg.2564 or 525259.3.peg.3398 or 525259.3.peg.752

3. 3-hydroxyacyl-[acyl-carrier-protein] dehydratase (n-C10:0), EC 4.2.1.59
   (R)-3-Hydroxydecanoyl-[acyl-carrier protein] => Water + trans-Dec-2-enoyl-[acyl-carrier protein]  (cytosol)
   Genes: 525259.3.peg.3197

4. 10-methyl-undecanoyl-ACPmalonyl-[acyl-carrier-protein] C-acyltransferase (decarboxylating), EC 2.3.1.41
   10-methyl-undecanoyl-ACP + proton + Malonyl-[acyl-carrier protein] => 12-methyl-3-oxo-tridecanoyl-ACP + acyl carrier protein + Carbon dioxide  (cytosol)
   Genes: 525259.3.peg.2561 and 525259.3.peg.2566

5. 12-methyl-3-oxo-tridecanoyl-ACPNADP+ oxidoreductase, EC 1.1.1.100
   12-methyl-3-oxo-tridecanoyl-ACP + proton + Nicotinamide adenine dinucleotide phosphate - reduced <=> 12-methyl-3-hydroxy-tridecanoyl-ACP + Nicotinamide adenine dinucleotide phosphate  (cytosol)
   Genes: 525259.3.peg.2564 or 525259.3.peg.3398 or 525259.3.peg.752

6. 12-methyl-3-hydroxy-tridecanoyl-ACP hydro-lyase, EC 4.2.1.59
   12-methyl-3-hydroxy-tridecanoyl-ACP => 12-methyl-trans-tridec-2-enoyl-ACP + Water  (cytosol)
   Genes: 525259.3.peg.3197

7. 10-methyl-dodecanoyl-ACPmalonyl-[acyl-carrier-protein] C-acyltransferase (decarboxylating), EC 2.3.1.41
   10-methyl-dodecanoyl-ACP + proton + Malonyl-[acyl-carrier protein] => 12-methyl-3-oxo-tetra-decanoyl-ACP + acyl carrier protein + Carbon dioxide  (cytosol)
   Genes: 525259.3.peg.2561 and 525259.3.peg.2566

8. 12-methyl-3-oxo-tetra-decanoyl-ACPNADP+ oxidoreductase, EC 1.1.1.100
   12-methyl-3-oxo-tetra-decanoyl-ACP + proton + Nicotinamide adenine dinucleotide phosphate - reduced <=> 12-methyl-3-hydroxy-tetra-decanoyl-ACP + Nicotinamide adenine dinucleotide phosphate  (cytosol)
   Genes: 525259.3.peg.2564 or 525259.3.peg.3398 or 525259.3.peg.752

9. 12-methyl-3-hydroxy-tetra-decanoyl-ACP hydro-lyase, EC 4.2.1.59
   12-methyl-3-hydroxy-tetra-decanoyl-ACP => 12-methyl-trans-tetra-dec-2-enoyl-ACP + Water  (cytosol)
   Genes: 525259.3.peg.3197

10. 11-methyl-dodecanoyl-ACPmalonyl-[acyl-carrier-protein] C-acyltransferase (decarboxylating), EC 2.3.1.41
   11-methyl-dodecanoyl-ACP + proton + Malonyl-[acyl-carrier protein] => 13-methyl-3-oxo-tetra-decanoyl-ACP + acyl carrier protein + Carbon dioxide  (cytosol)
   Genes: 525259.3.peg.2561 and 525259.3.peg.2566

11. 13-methyl-3-oxo-tetra-decanoyl-ACPNADP+ oxidoreductase, EC 1.1.1.100
   13-methyl-3-oxo-tetra-decanoyl-ACP + proton + Nicotinamide adenine dinucleotide phosphate - reduced <=> 13-methyl-3-hydroxy-tetra-decanoyl-ACP + Nicotinamide adenine dinucleotide phosphate  (cytosol)
   Genes: 525259.3.peg.2564 or 525259.3.peg.3398 or 525259.3.peg.752

12. 13-methyl-3-hydroxy-tetra-decanoyl-ACP hydro-lyase, EC 4.2.1.59
   13-methyl-3-hydroxy-tetra-decanoyl-ACP => 13-methyl-trans-tetra-dec-2-enoyl-ACP + Water  (cytosol)
   Genes: 525259.3.peg.3197

13. 3-oxoacyl-[acyl-carrier-protein] synthase (n-C12:0), EC 2.3.1.41
   Decanoyl-ACP (n-C10:0ACP) + proton + Malonyl-[acyl-carrier protein] => 3-Oxododecanoyl-[acyl-carrier protein] + acyl carrier protein + Carbon dioxide  (cytosol)
   Genes: 525259.3.peg.2561 and 525259.3.peg.2566

14. 3-oxoacyl-[acyl-carrier-protein] reductase (n-C12:0), EC 1.1.1.100
   3-Oxododecanoyl-[acyl-carrier protein] + proton + Nicotinamide adenine dinucleotide phosphate - reduced <=> (R)-3-Hydroxydodecanoyl-[acyl-carrier protein] + Nicotinamide adenine dinucleotide phosphate  (cytosol)
   Genes: 525259.3.peg.2564 or 525259.3.peg.3398 or 525259.3.peg.752

15. 3-hydroxyacyl-[acyl-carrier-protein] dehydratase (n-C12:0), EC 4.2.1.59
   (R)-3-Hydroxydodecanoyl-[acyl-carrier protein] => Water + trans-Dodec-2-enoyl-[acyl-carrier protein]  (cytosol)
   Genes: 525259.3.peg.3197

16. 12-methyl-tridecanoyl-ACPmalonyl-[acyl-carrier-protein] C-acyltransferase (decarboxylating), EC 2.3.1.41
   12-methyl-tridecanoyl-ACP + proton + Malonyl-[acyl-carrier protein] => 14-methyl-3-oxo-pentadecanoyl-ACP + acyl carrier protein + Carbon dioxide  (cytosol)
   Genes: 525259.3.peg.2561 and 525259.3.peg.2566

17. 14-methyl-3-oxo-pentadecanoyl-ACPNADP+ oxidoreductase, EC 1.1.1.100
   14-methyl-3-oxo-pentadecanoyl-ACP + proton + Nicotinamide adenine dinucleotide phosphate - reduced <=> 14-methyl-3-hydroxy-pentadecanoyl-ACP + Nicotinamide adenine dinucleotide phosphate  (cytosol)
   Genes: 525259.3.peg.2564 or 525259.3.peg.3398 or 525259.3.peg.752

18. 14-methyl-3-hydroxy-pentadecanoyl-ACP hydro-lyase, EC 4.2.1.59
   14-methyl-3-hydroxy-pentadecanoyl-ACP => 14-methyl-trans-pentadec-2-enoyl-ACP + Water  (cytosol)
   Genes: 525259.3.peg.3197

19. 12-methyl-tetra-decanoyl-ACPmalonyl-[acyl-carrier-protein] C-acyltransferase (decarboxylating), EC 2.3.1.41
   12-methyl-tetra-decanoyl-ACP + proton + Malonyl-[acyl-carrier protein] => 14-methyl-3-oxo-hexa-decanoyl-ACP + acyl carrier protein + Carbon dioxide  (cytosol)
   Genes: 525259.3.peg.2561 and 525259.3.peg.2566

20. 14-methyl-3-oxo-hexa-decanoyl-ACPNADP+ oxidoreductase, EC 1.1.1.100
   14-methyl-3-oxo-hexa-decanoyl-ACP + proton + Nicotinamide adenine dinucleotide phosphate - reduced <=> 14-methyl-3-hydroxy-hexa-decanoyl-ACP + Nicotinamide adenine dinucleotide phosphate  (cytosol)
   Genes: 525259.3.peg.2564 or 525259.3.peg.3398 or 525259.3.peg.752

21. 14-methyl-3-hydroxy-hexa-decanoyl-ACP hydro-lyase, EC 4.2.1.59
   14-methyl-3-hydroxy-hexa-decanoyl-ACP => 14-methyl-trans-hexa-dec-2-enoyl-ACP + Water  (cytosol)
   Genes: 525259.3.peg.3197

22. 13-methyl-tetra-decanoyl-ACPmalonyl-[acyl-carrier-protein] C-acyltransferase (decarboxylating), EC 2.3.1.41
   13-methyl-tetra-decanoyl-ACP + proton + Malonyl-[acyl-carrier protein] => 15-methyl-3-oxo-hexa-decanoyl-ACP + acyl carrier protein + Carbon dioxide  (cytosol)
   Genes: 525259.3.peg.2561 and 525259.3.peg.2566

23. 15-methyl-3-oxo-hexa-decanoyl-ACPNADP+ oxidoreductase, EC 1.1.1.100
   15-methyl-3-oxo-hexa-decanoyl-ACP + proton + Nicotinamide adenine dinucleotide phosphate - reduced <=> 15-methyl-3-hydroxy-hexa-decanoyl-ACP + Nicotinamide adenine dinucleotide phosphate  (cytosol)
   Genes: 525259.3.peg.2564 or 525259.3.peg.3398 or 525259.3.peg.752

24. 15-methyl-3-hydroxy-hexa-decanoyl-ACP hydro-lyase, EC 4.2.1.59
   15-methyl-3-hydroxy-hexa-decanoyl-ACP => 15-methyl-trans-hexa-dec-2-enoyl-ACP + Water  (cytosol)
   Genes: 525259.3.peg.3197

25. 3-oxoacyl-[acyl-carrier-protein] synthase (n-C14:0), EC 2.3.1.41
   Dodecanoyl-ACP (n-C12:0ACP) + proton + Malonyl-[acyl-carrier protein] => 3-Oxotetradecanoyl-[acyl-carrier protein] + acyl carrier protein + Carbon dioxide  (cytosol)
   Genes: 525259.3.peg.2561 and 525259.3.peg.2566

26. 3-oxoacyl-[acyl-carrier-protein] reductase (n-C14:0), EC 1.1.1.100
   3-Oxotetradecanoyl-[acyl-carrier protein] + proton + Nicotinamide adenine dinucleotide phosphate - reduced <=> (R)-3-Hydroxytetradecanoyl-[acyl-carrier protein] + Nicotinamide adenine dinucleotide phosphate  (cytosol)
   Genes: 525259.3.peg.2564 or 525259.3.peg.3398 or 525259.3.peg.752

27. 3-hydroxyacyl-[acyl-carrier-protein] dehydratase (n-C14:0), EC 4.2.1.59
   (R)-3-Hydroxytetradecanoyl-[acyl-carrier protein] => Water + trans-Tetradec-2-enoyl-[acyl-carrier protein]  (cytosol)
   Genes: 525259.3.peg.3197

28. 3-oxoacyl-[acyl-carrier-protein] synthase (n-C16:0), EC 2.3.1.41
   proton + Malonyl-[acyl-carrier protein] + Myristoyl-ACP (n-C14:0ACP) => 3-Oxohexadecanoyl-[acyl-carrier protein] + acyl carrier protein + Carbon dioxide  (cytosol)
   Genes: 525259.3.peg.2561 and 525259.3.peg.2566

29. 3-oxoacyl-[acyl-carrier-protein] reductase (n-C16:0), EC 1.1.1.100
   3-Oxohexadecanoyl-[acyl-carrier protein] + proton + Nicotinamide adenine dinucleotide phosphate - reduced <=> R-3-hydroxypalmitoyl-[acyl-carrier protein] + Nicotinamide adenine dinucleotide phosphate  (cytosol)
   Genes: 525259.3.peg.2564 or 525259.3.peg.3398 or 525259.3.peg.752

30. 3-hydroxyacyl-[acyl-carrier-protein] dehydratase (n-C16:0), EC 4.2.1.59
   R-3-hydroxypalmitoyl-[acyl-carrier protein] => Water + trans-Hexadec-2-enoyl-[acyl-carrier protein]  (cytosol)
   Genes: 525259.3.peg.3197

31. 3-oxoacyl-[acyl-carrier-protein] synthase (n-C18:0), EC 2.3.1.41
   proton + Malonyl-[acyl-carrier protein] + Palmitoyl-ACP (n-C16:0ACP) => 3-Oxooctadecanoyl-[acyl-carrier protein] + acyl carrier protein + Carbon dioxide  (cytosol)
   Genes: 525259.3.peg.2561 and 525259.3.peg.2566

32. 3-oxoacyl-[acyl-carrier-protein] reductase (n-C18:0), EC 1.1.1.100
   3-Oxooctadecanoyl-[acyl-carrier protein] + proton + Nicotinamide adenine dinucleotide phosphate - reduced <=> (R)-3-Hydroxyoctadecanoyl-[acyl-carrier protein] + Nicotinamide adenine dinucleotide phosphate  (cytosol)
   Genes: 525259.3.peg.2564 or 525259.3.peg.3398 or 525259.3.peg.752

33. 3-hydroxyacyl-[acyl-carrier-protein] dehydratase (n-C18:0), EC 4.2.1.59
   (R)-3-Hydroxyoctadecanoyl-[acyl-carrier protein] => Water + trans-octadec-2-enoyl-[acyl-carrier protein]  (cytosol)
   Genes: 525259.3.peg.3197

34. 2-methylpropionyl-ACPmalonyl-[acyl-carrier-protein] C-acyltransferase (decarboxylating), EC 2.3.1.41
   2-methylpropionyl-ACP,isobutyryl-ACP + proton + Malonyl-[acyl-carrier protein] => 4-methyl-3-oxo-pentanoyl-ACP + acyl carrier protein + Carbon dioxide  (cytosol)
   Genes: 525259.3.peg.2561 and 525259.3.peg.2566

35. 4-methyl-3-oxo-pentanoyl-ACPNADP+ oxidoreductase, EC 1.1.1.100
   4-methyl-3-oxo-pentanoyl-ACP + proton + Nicotinamide adenine dinucleotide phosphate - reduced <=> 4-methyl-3-hydroxy-pentanoyl-ACP + Nicotinamide adenine dinucleotide phosphate  (cytosol)
   Genes: 525259.3.peg.2564 or 525259.3.peg.3398 or 525259.3.peg.752

36. 4-methyl-3-hydroxy-pentanoyl-ACP hydro-lyase, EC 4.2.1.59
   4-methyl-3-hydroxy-pentanoyl-ACP => 4-methyl-trans-pent-2-enoyl-ACP + Water  (cytosol)
   Genes: 525259.3.peg.3197

37. 3-methylbutanoyl-ACPmalonyl-[acyl-carrier-protein] C-acyltransferase (decarboxylating), EC 2.3.1.41
   3-methylbutanoyl-ACP,isovaleryl-ACP + proton + Malonyl-[acyl-carrier protein] => 5-methyl-3-oxo-hexanoyl-ACP + acyl carrier protein + Carbon dioxide  (cytosol)
   Genes: 525259.3.peg.2561 and 525259.3.peg.2566

38. 5-methyl-3-oxo-hexanoyl-ACPNADP+ oxidoreductase, EC 1.1.1.100
   5-methyl-3-oxo-hexanoyl-ACP + proton + Nicotinamide adenine dinucleotide phosphate - reduced <=> 5-methyl-3-hydroxy-hexanoyl-ACP + Nicotinamide adenine dinucleotide phosphate  (cytosol)
   Genes: 525259.3.peg.2564 or 525259.3.peg.3398 or 525259.3.peg.752

39. 5-methyl-3-hydroxy-hexanoyl-ACP hydro-lyase, EC 4.2.1.59
   5-methyl-3-hydroxy-hexanoyl-ACP => 5-methyl-trans-hex-2-enoyl-ACP + Water  (cytosol)
   Genes: 525259.3.peg.3197

40. 4-methyl-3-oxo-hexanoyl-ACPmalonyl-[acyl-carrier-protein] C-acyltransferase (decarboxylating), EC 2.3.1.41
   2-methylbutanoyl-ACP,2-methylbutyryl-ACP + proton + Malonyl-[acyl-carrier protein] => 4-methyl-3-oxo-hexanoyl-ACP + acyl carrier protein + Carbon dioxide  (cytosol)
   Genes: 525259.3.peg.2561 and 525259.3.peg.2566

41. 4-methyl-3-oxo-hexanoyl-ACPNADP+ oxidoreductase, EC 1.1.1.100
   4-methyl-3-oxo-hexanoyl-ACP + proton + Nicotinamide adenine dinucleotide phosphate - reduced <=> 4-methyl-3-hydroxy-hexanoyl-ACP + Nicotinamide adenine dinucleotide phosphate  (cytosol)
   Genes: 525259.3.peg.2564 or 525259.3.peg.3398 or 525259.3.peg.752

42. 4-methyl-3-hydroxy-hexanoyl-ACP hydro-lyase, EC 4.2.1.59
   4-methyl-3-hydroxy-hexanoyl-ACP => 4-methyl-trans-hex-2-enoyl-ACP + Water  (cytosol)
   Genes: 525259.3.peg.3197

43. 4-methyl-pentanoyl-ACPmalonyl-[acyl-carrier-protein] C-acyltransferase (decarboxylating), EC 2.3.1.41
   4-methyl-pentanoyl-ACP + proton + Malonyl-[acyl-carrier protein] => 6-methyl-3-oxo-heptanoyl-ACP + acyl carrier protein + Carbon dioxide  (cytosol)
   Genes: 525259.3.peg.2561 and 525259.3.peg.2566

44. 6-methyl-3-oxo-heptanoyl-ACPNADP+ oxidoreductase, EC 1.1.1.100
   6-methyl-3-oxo-heptanoyl-ACP + proton + Nicotinamide adenine dinucleotide phosphate - reduced <=> 6-methyl-3-hydroxy-heptanoyl-ACP + Nicotinamide adenine dinucleotide phosphate  (cytosol)
   Genes: 525259.3.peg.2564 or 525259.3.peg.3398 or 525259.3.peg.752

45. 6-methyl-3-hydroxy-heptanoyl-ACP hydro-lyase, EC 4.2.1.59
   6-methyl-3-hydroxy-heptanoyl-ACP => 6-methyl-trans-hept-2-enoyl-ACP + Water  (cytosol)
   Genes: 525259.3.peg.3197

46. 4-methyl-hexanoyl-ACPmalonyl-[acyl-carrier-protein] C-acyltransferase (decarboxylating), EC 2.3.1.41
   4-methyl-hexanoyl-ACP + proton + Malonyl-[acyl-carrier protein] => 6-methyl-3-oxo-octanoyl-ACP + acyl carrier protein + Carbon dioxide  (cytosol)
   Genes: 525259.3.peg.2561 and 525259.3.peg.2566

47. 6-methyl-3-oxo-octanoyl-ACPNADP+ oxidoreductase, EC 1.1.1.100
   6-methyl-3-oxo-octanoyl-ACP + proton + Nicotinamide adenine dinucleotide phosphate - reduced <=> 6-methyl-3-hydroxy-octanoyl-ACP + Nicotinamide adenine dinucleotide phosphate  (cytosol)
   Genes: 525259.3.peg.2564 or 525259.3.peg.3398 or 525259.3.peg.752

48. 6-methyl-3-hydroxy-octanoyl-ACP hydro-lyase, EC 4.2.1.59
   6-methyl-3-hydroxy-octanoyl-ACP => 6-methyl-trans-oct-2-enoyl-ACP + Water  (cytosol)
   Genes: 525259.3.peg.3197

49. 5-methyl-hexanoyl-ACPmalonyl-[acyl-carrier-protein] C-acyltransferase (decarboxylating), EC 2.3.1.41
   5-methyl-hexanoyl-ACP + proton + Malonyl-[acyl-carrier protein] => 7-methyl-3-oxo-octanoyl-ACP + acyl carrier protein + Carbon dioxide  (cytosol)
   Genes: 525259.3.peg.2561 and 525259.3.peg.2566

50. 7-methyl-3-oxo-octanoyl-ACPNADP+ oxidoreductase, EC 1.1.1.100
   7-methyl-3-oxo-octanoyl-ACP + proton + Nicotinamide adenine dinucleotide phosphate - reduced <=> 7-methyl-3-hydroxy-octanoyl-ACP + Nicotinamide adenine dinucleotide phosphate  (cytosol)
   Genes: 525259.3.peg.2564 or 525259.3.peg.3398 or 525259.3.peg.752

51. 7-methyl-3-hydroxy-octanoyl-ACP hydro-lyase, EC 4.2.1.59
   7-methyl-3-hydroxy-octanoyl-ACP => 7-methyl-trans-oct-2-enoyl-ACP + Water  (cytosol)
   Genes: 525259.3.peg.3197

52. 3-oxoacyl-[acyl-carrier-protein] synthase (n-C6:0), EC 2.3.1.41
   Butyryl-ACP (n-C4:0ACP) + proton + Malonyl-[acyl-carrier protein] => 3-Oxohexanoyl-[acyl-carrier protein] + acyl carrier protein + Carbon dioxide  (cytosol)
   Genes: 525259.3.peg.2561 and 525259.3.peg.2566

53. 3-oxoacyl-[acyl-carrier-protein] reductase (n-C6:0), EC 1.1.1.100
   3-Oxohexanoyl-[acyl-carrier protein] + proton + Nicotinamide adenine dinucleotide phosphate - reduced <=> (R)-3-Hydroxyhexanoyl-[acyl-carrier protein] + Nicotinamide adenine dinucleotide phosphate  (cytosol)
   Genes: 525259.3.peg.2564 or 525259.3.peg.3398 or 525259.3.peg.752

54. 3-hydroxyacyl-[acyl-carrier-protein] dehydratase (n-C6:0), EC 4.2.1.59
   (R)-3-Hydroxyhexanoyl-[acyl-carrier protein] => Water + trans-Hex-2-enoyl-[acyl-carrier protein]  (cytosol)
   Genes: 525259.3.peg.3197

55. 6-methyl-heptanoyl-ACPmalonyl-[acyl-carrier-protein] C-acyltransferase (decarboxylating), EC 2.3.1.41
   6-methyl-heptanoyl-ACP + proton + Malonyl-[acyl-carrier protein] => 8-methyl-3-oxo-nonanoyl-ACP + acyl carrier protein + Carbon dioxide  (cytosol)
   Genes: 525259.3.peg.2561 and 525259.3.peg.2566

56. 8-methyl-3-oxo-nonanoyl-ACPNADP+ oxidoreductase, EC 1.1.1.100
   8-methyl-3-oxo-nonanoyl-ACP + proton + Nicotinamide adenine dinucleotide phosphate - reduced <=> 8-methyl-3-hydroxy-nonanoyl-ACP + Nicotinamide adenine dinucleotide phosphate  (cytosol)
   Genes: 525259.3.peg.2564 or 525259.3.peg.3398 or 525259.3.peg.752

57. 8-methyl-3-hydroxy-nonanoyl-ACP hydro-lyase, EC 4.2.1.59
   8-methyl-3-hydroxy-nonanoyl-ACP => 8-methyl-trans-non-2-enoyl-ACP + Water  (cytosol)
   Genes: 525259.3.peg.3197

58. 6-methyl-octanoyl-ACPmalonyl-[acyl-carrier-protein] C-acyltransferase (decarboxylating), EC 2.3.1.41
   6-methyl-octanoyl-ACP + proton + Malonyl-[acyl-carrier protein] => 8-methyl-3-oxo-decanoyl-ACP + acyl carrier protein + Carbon dioxide  (cytosol)
   Genes: 525259.3.peg.2561 and 525259.3.peg.2566

59. 8-methyl-3-oxo-decanoyl-ACPNADP+ oxidoreductase, EC 1.1.1.100
   8-methyl-3-oxo-decanoyl-ACP + proton + Nicotinamide adenine dinucleotide phosphate - reduced <=> 8-methyl-3-hydroxy-decanoyl-ACP + Nicotinamide adenine dinucleotide phosphate  (cytosol)
   Genes: 525259.3.peg.2564 or 525259.3.peg.3398 or 525259.3.peg.752

60. 8-methyl-3-hydroxy-decanoyl-ACP hydro-lyase, EC 4.2.1.59
   8-methyl-3-hydroxy-decanoyl-ACP => 8-methyl-trans-dec-2-enoyl-ACP + Water  (cytosol)
   Genes: 525259.3.peg.3197

61. 7-methyl-octanoyl-ACPmalonyl-[acyl-carrier-protein] C-acyltransferase (decarboxylating), EC 2.3.1.41
   7-methyl-octanoyl-ACP + proton + Malonyl-[acyl-carrier protein] => 9-methyl-3-oxo-decanoyl-ACP + acyl carrier protein + Carbon dioxide  (cytosol)
   Genes: 525259.3.peg.2561 and 525259.3.peg.2566

62. 9-methyl-3-oxo-decanoyl-ACPNADP+ oxidoreductase, EC 1.1.1.100
   9-methyl-3-oxo-decanoyl-ACP + proton + Nicotinamide adenine dinucleotide phosphate - reduced <=> 9-methyl-3-hydroxy-decanoyl-ACP + Nicotinamide adenine dinucleotide phosphate  (cytosol)
   Genes: 525259.3.peg.2564 or 525259.3.peg.3398 or 525259.3.peg.752

63. 9-methyl-3-hydroxy-decanoyl-ACP hydro-lyase, EC 4.2.1.59
   9-methyl-3-hydroxy-decanoyl-ACP => 9-methyl-trans-dec-2-enoyl-ACP + Water  (cytosol)
   Genes: 525259.3.peg.3197

64. 3-oxoacyl-[acyl-carrier-protein] synthase (n-C8:0), EC 2.3.1.41
   proton + Hexanoyl-ACP (n-C6:0ACP) + Malonyl-[acyl-carrier protein] => 3-Oxooctanoyl-[acyl-carrier protein] + acyl carrier protein + Carbon dioxide  (cytosol)
   Genes: 525259.3.peg.2561 and 525259.3.peg.2566

65. 3-oxoacyl-[acyl-carrier-protein] reductase (n-C8:0), EC 1.1.1.100
   3-Oxooctanoyl-[acyl-carrier protein] + proton + Nicotinamide adenine dinucleotide phosphate - reduced <=> (R)-3-Hydroxyoctanoyl-[acyl-carrier protein] + Nicotinamide adenine dinucleotide phosphate  (cytosol)
   Genes: 525259.3.peg.2564 or 525259.3.peg.3398 or 525259.3.peg.752

66. 3-hydroxyacyl-[acyl-carrier-protein] dehydratase (n-C8:0), EC 4.2.1.59
   (R)-3-Hydroxyoctanoyl-[acyl-carrier protein] => Water + trans-Oct-2-enoyl-[acyl-carrier protein]  (cytosol)
   Genes: 525259.3.peg.3197

67. 8-methyl-decanoyl-ACPmalonyl-[acyl-carrier-protein] C-acyltransferase (decarboxylating), EC 2.3.1.41
   8-methyl-decanoyl-ACP + proton + Malonyl-[acyl-carrier protein] => 10-methyl-3-oxo-dodecanoyl-ACP + acyl carrier protein + Carbon dioxide  (cytosol)
   Genes: 525259.3.peg.2561 and 525259.3.peg.2566

68. 10-methyl-3-oxo-dodecanoyl-ACPNADP+ oxidoreductase, EC 1.1.1.100
   10-methyl-3-oxo-dodecanoyl-ACP + proton + Nicotinamide adenine dinucleotide phosphate - reduced <=> 10-methyl-3-hydroxy-dodecanoyl-ACP + Nicotinamide adenine dinucleotide phosphate  (cytosol)
   Genes: 525259.3.peg.2564 or 525259.3.peg.3398 or 525259.3.peg.752

69. 10-methyl-3-hydroxy-dodecanoyl-ACP hydro-lyase, EC 4.2.1.59
   10-methyl-3-hydroxy-dodecanoyl-ACP => 10-methyl-trans-dodec-2-enoyl-ACP + Water  (cytosol)
   Genes: 525259.3.peg.3197

70. 8-methyl-nonanoyl-ACPmalonyl-[acyl-carrier-protein] C-acyltransferase (decarboxylating), EC 2.3.1.41
   8-methyl-nonanoyl-ACP + proton + Malonyl-[acyl-carrier protein] => 10-methyl-3-oxo-undecanoyl-ACP + acyl carrier protein + Carbon dioxide  (cytosol)
   Genes: 525259.3.peg.2561 and 525259.3.peg.2566

71. 10-methyl-3-oxo-undecanoyl-ACPNADP+ oxidoreductase, EC 1.1.1.100
   10-methyl-3-oxo-undecanoyl-ACP + proton + Nicotinamide adenine dinucleotide phosphate - reduced <=> 10-methyl-3-hydroxy-undecanoyl-ACP + Nicotinamide adenine dinucleotide phosphate  (cytosol)
   Genes: 525259.3.peg.2564 or 525259.3.peg.3398 or 525259.3.peg.752

72. 10-methyl-3-hydroxy-undecanoyl-ACP hydro-lyase, EC 4.2.1.59
   10-methyl-3-hydroxy-undecanoyl-ACP => 10-methyl-trans-undec-2-enoyl-ACP + Water  (cytosol)
   Genes: 525259.3.peg.3197

73. 9-methyl-decanoyl-ACPmalonyl-[acyl-carrier-protein] C-acyltransferase (decarboxylating), EC 2.3.1.41
   9-methyl-decanoyl-ACP + proton + Malonyl-[acyl-carrier protein] => 11-methyl-3-oxo-dodecanoyl-ACP + acyl carrier protein + Carbon dioxide  (cytosol)
   Genes: 525259.3.peg.2561 and 525259.3.peg.2566

74. 11-methyl-3-oxo-dodecanoyl-ACPNADP+ oxidoreductase, EC 1.1.1.100
   11-methyl-3-oxo-dodecanoyl-ACP + proton + Nicotinamide adenine dinucleotide phosphate - reduced <=> 11-methyl-3-hydroxy-dodecanoyl-ACP + Nicotinamide adenine dinucleotide phosphate  (cytosol)
   Genes: 525259.3.peg.2564 or 525259.3.peg.3398 or 525259.3.peg.752

75. 11-methyl-3-hydroxy-dodecanoyl-ACP hydro-lyase, EC 4.2.1.59
   11-methyl-3-hydroxy-dodecanoyl-ACP => 11-methyl-trans-dodec-2-enoyl-ACP + Water  (cytosol)
   Genes: 525259.3.peg.3197

76. 3-hydroxyacyl-CoA dehydratase (3-hydroxyisobutyryl-CoA), EC 4.2.1.17
   2-Methylprop-2-enoyl-CoA + Water => (S)-3-Hydroxyisobutyryl-CoA  (cytosol)

77. 3-hydroxyacyl-CoA ((R)-3-hydroxybutanoyl-CoA), EC 4.2.1.55
   (R)-3-hydroxybutanoyl-CoA(4-) <=> crotonoyl-CoA(4-) + Water  (cytosol)
   Genes: 525259.3.peg.1830 or 525259.3.peg.2355

78. 3-hydroxyacyl-CoA dehydratase (3-hydroxybutanoyl-CoA), EC 4.2.1.17
   (S)-3-hydroxybutanoyl-CoA(4-) <=> crotonoyl-CoA(4-) + Water  (cytosol)

79. 2-Methylprop-2-enoyl-CoA (2-Methylbut-2-enoyl-CoA), EC 4.2.1.17
   2-methylcrotonoyl-CoA(4-) + Water <=> (2S,3S)-3-hydroxy-2-methylbutanoyl-CoA(4-)  (cytosol)

80. 3-hydroxyacyl-CoA dehydrogenase (2-Methylacetoacetyl-CoA), EC 1.1.1.35
   (2S,3S)-3-hydroxy-2-methylbutanoyl-CoA(4-) + Nicotinamide adenine dinucleotide <=> 2-methylacetoacetyl-CoA(4-) + proton + Nicotinamide adenine dinucleotide - reduced  (cytosol)

81. fatty-acid--CoA ligase (tetradecanoate)
   ATP + Coenzyme A + tetradecanoate (n-C14:0) <=> AMP + Diphosphate + Tetradecanoyl-CoA (n-C14:0CoA)  (cytosol)
   Genes: 525259.3.peg.1272

82. C160 Fatty Acid Activation, EC 6.2.1.3
   ATP + Coenzyme A + Hexadecanoate (n-C16:0) => AMP + Palmitoyl-CoA (n-C16:0CoA) + Diphosphate  (cytosol)
   Genes: 525259.3.peg.1272

83. Fatty-Acid- Coenzyme A Ligase (Hexadecenoate)
   ATP + Coenzyme A + Hexadecenoate (n-C16:1) <=> AMP + Hexadecenoyl-CoA (n-C16:1CoA) + Diphosphate  (cytosol)
   Genes: 525259.3.peg.1272

84. C180 Fatty Acid Activation, EC 6.2.1.3
   ATP + Coenzyme A + octadecanoate (n-C18:0) => AMP + Diphosphate + Stearoyl-CoA (n-C18:0CoA)  (cytosol)
   Genes: 525259.3.peg.1272

85. C181 Fatty Acid Activation, EC 6.2.1.3
   ATP + Coenzyme A + octadecenoate (n-C18:1) => AMP + Octadecenoyl-CoA (n-C18:1CoA) + Diphosphate  (cytosol)
   Genes: 525259.3.peg.1272

86. fatty-acid--CoA ligase (ANTEISO15), EC 6.2.1.3
   ATP + Coenzyme A + Fatty acid (Anteiso-C15:0) <=> fa4coa,Anteiso-C15:0 CoA Anteisopentadecanoyl-CoA + AMP + Diphosphate  (cytosol)
   Genes: 525259.3.peg.1272

87. fatty-acid--CoA ligase (ANTEISO17), EC 6.2.1.3
   ATP + Coenzyme A + Fatty acid (Anteiso-C17:0) <=> fa12coa,Anteiso-C17:0 CoA Anteisoheptadecanoyl-CoA + AMP + Diphosphate  (cytosol)
   Genes: 525259.3.peg.1272

88. fatty-acid--CoA ligase (ISO14), EC 6.2.1.3
   ATP + Coenzyme A + Fatty acid (Iso-C14:0) <=> AMP + fa1coa,Iso-C14:0 CoA Isotetradecanoyl-CoA + Diphosphate  (cytosol)
   Genes: 525259.3.peg.1272

89. fatty-acid--CoA ligase (ISO15), EC 6.2.1.3
   ATP + Coenzyme A + Fatty acid (Iso-C15:0) <=> AMP + fa3coa,Iso-C15:0 CoA Isopentadecanoyl-CoA + Diphosphate  (cytosol)
   Genes: 525259.3.peg.1272

90. fatty-acid--CoA ligase (ISO16), EC 6.2.1.3
   ATP + Coenzyme A + Fatty acid (iso-C16:0) <=> AMP + fa6coa,Iso-C16:0 CoA Isohexadecanoyl-CoA + Diphosphate  (cytosol)
   Genes: 525259.3.peg.1272

91. fatty-acid--CoA ligase (ISO17), EC 6.2.1.3
   ATP + Coenzyme A + Fatty acid (Iso-C17:0) <=> AMP + fa11coa, Iso-C17:0 CoA Isoheptadecanoyl-CoA + Diphosphate  (cytosol)
   Genes: 525259.3.peg.1272

92. 3-hydroxyacyl-CoA dehydrogenase (acetoacetyl-CoA), EC 1.1.1.35
   Acetoacetyl-CoA + proton + Nicotinamide adenine dinucleotide - reduced <=> (S)-3-hydroxybutanoyl-CoA(4-) + Nicotinamide adenine dinucleotide  (cytosol)

93. beta-ketoacyl-ACP synthase, EC 2.3.1.41
   Acetyl-ACP + proton + Malonyl-[acyl-carrier protein] => acyl carrier protein + Acetoacetyl-ACP + Carbon dioxide  (cytosol)
   Genes: 525259.3.peg.2561 and 525259.3.peg.2566

94. 3-oxoacyl-[acyl-carrier-protein] reductase (n-C4:0), EC 1.1.1.100
   Acetoacetyl-ACP + proton + Nicotinamide adenine dinucleotide phosphate - reduced <=> (3R)-3-Hydroxyacyl-[acyl-carrier protein] + Nicotinamide adenine dinucleotide phosphate  (cytosol)
   Genes: 525259.3.peg.2564 or 525259.3.peg.3398 or 525259.3.peg.752

95. 3-hydroxyacyl-[acyl-carrier-protein] dehydratase (n-C4:0), EC 4.2.1.59
   (3R)-3-Hydroxyacyl-[acyl-carrier protein] => But-2-enoyl-[acyl-carrier protein] + Water  (cytosol)
   Genes: 525259.3.peg.3197

Genes: 525259.3.peg.3197, 525259.3.peg.2564, 525259.3.peg.3398, 525259.3.peg.752, 525259.3.peg.2561, 525259.3.peg.2566, 525259.3.peg.1830, 525259.3.peg.2355, 525259.3.peg.1272

Subsystem: Fatty acid synthesis